# Metabolic pathways - Nitrosospira sp. NRS527 (part 5 of 6)
KEGG pathway niz01100
Organism: Nitrosospira sp. NRS527 (Prokaryotes > Bacteria > Betaproteobacteria > Nitrosospira)
The steps and any description are KEGG's general ones. This genome's genes are matched to them by orthology.

[Further reactions]
  L-Arginine <=> Agmatine. L-Arginine <=> Agmatine + CO2 (R00566, EC 4.1.1.19). Catalysed by arginine decarboxylase: NNRS527_01065.
  N4-Acetylaminobutanal <=> 4-Acetamidobutanoate. N4-Acetylaminobutanal + NAD+ + H2O <=> 4-Acetamidobutanoate + NADH + H+ (R05050, EC 1.2.1.3). Catalysed by aldehyde dehydrogenase (NAD+): NNRS527_00078.
  L-Tyrosine <=> 3,4-Dihydroxy-L-phenylalanine. L-Tyrosine + Oxygen <=> 3,4-Dihydroxy-L-phenylalanine + H2O (R00731, EC 1.14.18.1). Catalysed by tyrosinase: NNRS527_01554, NNRS527_02554.
  UDP-alpha-D-galactose <=> UDP-glucose. UDP-glucose <=> UDP-alpha-D-galactose (R00291, EC 5.1.3.2). Catalysed by UDP-glucose 4-epimerase: NNRS527_00381, NNRS527_02836.
  1-Acyl-sn-glycerol 3-phosphate <=> Phosphatidate. Phosphatidate + CoA <=> 1-Acyl-sn-glycerol 3-phosphate + Acyl-CoA (R02241, EC 2.3.1.51). Catalysed by 1-acyl-sn-glycerol-3-phosphate acyltransferase: NNRS527_00180, NNRS527_00535.
  2,5-Dioxopentanoate <=> 2-Oxoglutarate. 2,5-Dioxopentanoate + NADP+ + H2O <=> 2-Oxoglutarate + NADPH + H+ (R00264, EC 1.2.1.3). Catalysed by aldehyde dehydrogenase (NAD+): NNRS527_00078.
  D-glycero-alpha-D-manno-Heptose 1,7-bisphosphate <=> D-glycero-alpha-D-manno-Heptose 1-phosphate. D-glycero-alpha-D-manno-Heptose 1,7-bisphosphate + H2O <=> D-glycero-alpha-D-manno-Heptose 1-phosphate + Orthophosphate (R09771, EC 3.1.3.83). Catalysed by D-glycero-D-manno-heptose 1,7-bisphosphate phosphatase: NNRS527_00536.
  dTDP-4-oxo-6-deoxy-D-glucose <=> dTDP-4-amino-4,6-dideoxy-D-galactose. dTDP-4-amino-4,6-dideoxy-D-galactose + 2-Oxoglutarate <=> dTDP-4-oxo-6-deoxy-D-glucose + L-Glutamate (R04438, EC 2.6.1.59). Catalysed by dTDP-4-amino-4,6-dideoxygalactose transaminase: NNRS527_02804.
  dTDP-4-amino-4,6-dideoxy-D-glucose <=> dTDP-4-acetamido-4,6-dideoxy-D-glucose. Acetyl-CoA + dTDP-4-amino-4,6-dideoxy-D-glucose <=> CoA + dTDP-4-acetamido-4,6-dideoxy-D-glucose (R10174, EC 2.3.1.209). Catalysed by dTDP-4-amino-4,6-dideoxy-D-glucose acyltransferase: NNRS527_02813.
  Prephenate <=> Phenylpyruvate. Prephenate <=> Phenylpyruvate + H2O + CO2 (R01373, EC 4.2.1.51). Catalysed by chorismate mutase / prephenate dehydratase: NNRS527_02352.
  Phenylpyruvate <=> L-Phenylalanine. L-Phenylalanine + 2-Oxoglutarate <=> Phenylpyruvate + L-Glutamate (R00694, EC 2.6.1.1, 2.6.1.9). Catalysed by aspartate aminotransferase: NNRS527_01425; histidinol-phosphate aminotransferase: NNRS527_00839, NNRS527_02353.
  Succinate semialdehyde <=> Succinate. Succinate semialdehyde + NAD+ + H2O <=> Succinate + NADH + H+ (R00713, EC 1.2.1.16). Catalysed by succinate-semialdehyde dehydrogenase / glutarate-semialdehyde dehydrogenase: NNRS527_02666.
  Succinate semialdehyde <=> Succinate. Succinate semialdehyde + NADP+ + H2O <=> Succinate + NADPH + H+ (R00714, EC 1.2.1.16, 1.2.1.79). Catalysed by succinate-semialdehyde dehydrogenase / glutarate-semialdehyde dehydrogenase: NNRS527_02666.
  alpha-D-Glucose 6-phosphate <=> D-Glucose 1-phosphate. D-Glucose 1-phosphate <=> alpha-D-Glucose 6-phosphate (R00959, EC 5.4.2.2). Catalysed by phosphoglucomutase: NNRS527_00444; phosphomannomutase / phosphoglucomutase: NNRS527_01088.
  Benzyl alcohol <=> Benzaldehyde. Benzyl alcohol + NAD+ <=> Benzaldehyde + NADH + H+ (R01763, EC 1.1.1.90). Catalysed by aryl-alcohol dehydrogenase: NNRS527_01600.
  L-Arogenate <=> L-Phenylalanine. L-Arogenate <=> L-Phenylalanine + H2O + CO2 (R00691, EC 4.2.1.51). Catalysed by chorismate mutase / prephenate dehydratase: NNRS527_02352.
  L-Ornithine <=> Putrescine. L-Ornithine <=> Putrescine + CO2 (R00670, EC 4.1.1.17). Catalysed by ornithine decarboxylase: NNRS527_02148.
  Methane <=> Methanol. Methane + Hydroquinone + Oxygen <=> Methanol + Quinone + H2O (R09518, EC 1.14.18.3). Catalysed by methane/ammonia monooxygenase subunit B: NNRS527_00821, NNRS527_02501, NNRS527_03101; methane/ammonia monooxygenase subunit C: NNRS527_00149, NNRS527_00819, NNRS527_01728, NNRS527_02050, NNRS527_02503, NNRS527_03103.
  UDP-N-acetyl-alpha-D-glucosamine <=> UDP-N-acetyl-D-mannosamine (R00420, EC 5.1.3.14). Catalysed by UDP-N-acetylglucosamine 2-epimerase (non-hydrolysing): NNRS527_02583, NNRS527_02838.
  Hexadecanoic acid <=> Palmitoyl-CoA. ATP + Hexadecanoic acid + CoA <=> AMP + Palmitoyl-CoA + Diphosphate (R01280, EC 6.2.1.3). Catalysed by long-chain-fatty-acid---CoA ligase: NNRS527_00048, NNRS527_01705.
  Ubiquinone + NADH + H+ => Ubiquinol + NAD+. Ubiquinone + NADH + H+ + 4 H+ <=> Ubiquinol + NAD+ + 4 H+ (R11945, EC 7.1.1.2). Catalysed by NADH-quinone oxidoreductase subunit A: NNRS527_00883, NNRS527_01119; NADH-quinone oxidoreductase subunit B: NNRS527_00884, NNRS527_01120; NADH-quinone oxidoreductase subunit C: NNRS527_01121; NADH-quinone oxidoreductase subunit D: NNRS527_01122; NADH-quinone oxidoreductase subunit E: NNRS527_00886, NNRS527_01123; NADH-quinone oxidoreductase subunit F: NNRS527_00887, NNRS527_01124; NADH-quinone oxidoreductase subunit G: NNRS527_00888, NNRS527_01126; NADH-quinone oxidoreductase subunit H: NNRS527_00889, NNRS527_01127; NADH-quinone oxidoreductase subunit I: NNRS527_00890, NNRS527_01128; NADH-quinone oxidoreductase subunit J: NNRS527_00891, NNRS527_01129; NADH-quinone oxidoreductase subunit K: NNRS527_00892, NNRS527_01130; NADH-quinone oxidoreductase subunit L: NNRS527_00893, NNRS527_01131; NADH-quinone oxidoreductase subunit M: NNRS527_00894, NNRS527_01132; NADH-quinone oxidoreductase subunit N: NNRS527_00895, NNRS527_01133; NADH-quinone oxidoreductase subunit C/D: NNRS527_00885.
  D-Ribose 5-phosphate <=> 5-Phospho-alpha-D-ribose 1-diphosphate. ATP + D-Ribose 5-phosphate <=> AMP + 5-Phospho-alpha-D-ribose 1-diphosphate (R01049, EC 2.7.6.1). Catalysed by ribose-phosphate pyrophosphokinase: NNRS527_00585.
  2-Oxoadipate <=> Glutaryl-CoA. 2-Oxoadipate + CoA + NAD+ <=> Glutaryl-CoA + CO2 + NADH + H+ (R01933, EC 1.2.1.-). Catalysed by dihydrolipoyl dehydrogenase: NNRS527_00502, NNRS527_00842, NNRS527_02223; 2-oxoglutarate dehydrogenase E2 component (dihydrolipoamide succinyltransferase): NNRS527_00843.
  Malonyl-[acyl-carrier protein] + Hexadecanoyl-[acp] <=> 3-Oxostearoyl-[acp]. Hexadecanoyl-[acp] + Malonyl-[acyl-carrier protein] <=> 3-Oxostearoyl-[acp] + Acyl-carrier protein + CO2 (R07762, EC 2.3.1.179). Catalysed by 3-oxoacyl-[acyl-carrier-protein] synthase II: NNRS527_00349, NNRS527_01102.
  3-Oxostearoyl-[acp] <=> (3R)-3-Hydroxyoctadecanoyl-[acyl-carrier protein]. 3-Oxostearoyl-[acp] + NADPH + H+ <=> (3R)-3-Hydroxyoctadecanoyl-[acyl-carrier protein] + NADP+ (R07763, EC 1.1.1.100). Catalysed by 3-oxoacyl-[acyl-carrier protein] reductase: NNRS527_01100, NNRS527_01396.
  (3R)-3-Hydroxyoctadecanoyl-[acyl-carrier protein] <=> (2E)-Octadecenoyl-[acp]. (3R)-3-Hydroxyoctadecanoyl-[acyl-carrier protein] <=> (2E)-Octadecenoyl-[acp] + H2O (R07764, EC 2.3.1.-, 4.2.1.-). Catalysed by 3-hydroxyacyl-[acyl-carrier-protein] dehydratase: NNRS527_00672.
  (2E)-Octadecenoyl-[acp] <=> Octadecanoyl-[acyl-carrier protein]. (2E)-Octadecenoyl-[acp] + NADH + H+ <=> Octadecanoyl-[acyl-carrier protein] + NAD+ (R07765, EC 1.3.1.9). Catalysed by enoyl-[acyl-carrier protein] reductase I: NNRS527_02512.
  Retinol <=> Retinal. Retinol + NAD+ <=> Retinal + NADH + H+ (R02124, EC 1.1.1.1). Catalysed by S-(hydroxymethyl)glutathione dehydrogenase / alcohol dehydrogenase: NNRS527_02432; alcohol dehydrogenase, propanol-preferring: NNRS527_02117.
  CoA <=> Acyl-carrier protein. CoA + Apo-[acyl-carrier protein] <=> Adenosine 3',5'-bisphosphate + Acyl-carrier protein (R01625, EC 2.7.8.7). Catalysed by holo-[acyl-carrier protein] synthase: NNRS527_01983.
  Propanoyl-CoA <=> 2-Methylacetoacetyl-CoA. Propanoyl-CoA + Acetyl-CoA <=> CoA + 2-Methylacetoacetyl-CoA (R00927, EC 2.3.1.16). Catalysed by acetyl-CoA acyltransferase: NNRS527_00045.
  L-Glutamate <=> L-Glutamine. L-Glutamine + H2O <=> L-Glutamate + Ammonia (R00256, EC 6.3.5.5). Catalysed by carbamoyl-phosphate synthase large subunit: NNRS527_00455; carbamoyl-phosphate synthase small subunit: NNRS527_00454.
  L-Glutamate <=> D-Glutamate (R00260, EC 5.1.1.3). Catalysed by glutamate racemase: NNRS527_01817.
  2-Hydroxy-3-oxopropanoate <=> 2-Dehydro-3-deoxy-D-glucarate. 2-Hydroxy-3-oxopropanoate + Pyruvate <=> 2-Dehydro-3-deoxy-D-glucarate (R03277, EC 4.1.2.20). Catalysed by 2-dehydro-3-deoxyglucarate aldolase: NNRS527_00383.
  (4R)-4-Hydroxy-2-oxoglutarate <=> L-erythro-4-Hydroxyglutamate. L-erythro-4-Hydroxyglutamate + 2-Oxoglutarate <=> (4R)-4-Hydroxy-2-oxoglutarate + L-Glutamate (R05052, EC 2.6.1.1). Catalysed by aspartate aminotransferase: NNRS527_01425.
  (4R)-4-Hydroxy-2-oxoglutarate <=> L-erythro-4-Hydroxyglutamate. D-Aspartate + (4R)-4-Hydroxy-2-oxoglutarate <=> Oxaloacetate + L-erythro-4-Hydroxyglutamate (R05053, EC 2.6.1.21). Catalysed by D-alanine transaminase: NNRS527_02182.
  Glyoxylate <=> Glycolate. Glycolate + Acceptor <=> Glyoxylate + Reduced acceptor (R00476, EC 1.1.99.14). Catalysed by glycolate dehydrogenase FAD-linked subunit: NNRS527_00139; glycolate dehydrogenase FAD-binding subunit: NNRS527_00140; glycolate dehydrogenase iron-sulfur subunit: NNRS527_00141.
  L-Serine + Glyoxylate <=> Glycine + Hydroxypyruvate. L-Serine + Pyruvate <=> Hydroxypyruvate + L-Alanine (R00585, EC 2.6.1.51). Catalysed by alanine-glyoxylate transaminase / serine-glyoxylate transaminase / serine-pyruvate transaminase: NNRS527_00265.
  Acetate <=> Acetyl adenylate. ATP + Acetate <=> Diphosphate + Acetyl adenylate (R00316, EC 6.2.1.1). Catalysed by acetyl-CoA synthetase: NNRS527_02061.
  Acetyl adenylate <=> Acetyl-CoA. Acetyl adenylate + CoA <=> AMP + Acetyl-CoA (R00236, EC 6.2.1.1). Catalysed by acetyl-CoA synthetase: NNRS527_02061.
  Acetaldehyde <=> Acetate. Acetaldehyde + NAD+ + H2O <=> Acetate + NADH + H+ (R00710, EC 1.2.1.3). Catalysed by aldehyde dehydrogenase (NAD+): NNRS527_00078.
  Pyruvate <=> Acetyl-CoA. Pyruvate + CoA + NAD+ <=> Acetyl-CoA + CO2 + NADH + H+ (R00209, EC 1.2.1.104). Catalysed by pyruvate dehydrogenase E1 component: NNRS527_00305; dihydrolipoyl dehydrogenase: NNRS527_00502, NNRS527_00842, NNRS527_02223; pyruvate dehydrogenase E2 component (dihydrolipoyllysine-residue acetyltransferase): NNRS527_00306.
  Pyruvate <=> (R)-Lactate. (R)-Lactate + NAD+ <=> Pyruvate + NADH + H+ (R00704, EC 1.1.1.28). Catalysed by D-lactate dehydrogenase: NNRS527_00882.
  Pyruvate <=> L-Cysteine. L-Cysteine + H2O <=> Hydrogen sulfide + Pyruvate + Ammonia (R00782, EC 4.4.1.13). Catalysed by cysteine-S-conjugate beta-lyase: NNRS527_02414.
  L-Cystine <=> Thiocysteine. L-Cystine + H2O <=> Pyruvate + Ammonia + Thiocysteine (R02408, EC 4.4.1.13). Catalysed by cysteine-S-conjugate beta-lyase: NNRS527_02414.
  L-Cysteate <=> 3-Sulfopyruvate. L-Cysteate + 2-Oxoglutarate <=> 3-Sulfopyruvate + L-Glutamate (R02433, EC 2.6.1.1). Catalysed by aspartate aminotransferase: NNRS527_01425.
  Pyruvate <=> D-Alanine. D-Alanine + 2-Oxoglutarate <=> Pyruvate + D-Glutamate (R01148, EC 2.6.1.21). Catalysed by D-alanine transaminase: NNRS527_02182.
  D-Alanine <=> D-Alanyl-D-alanine. ATP + 2 D-Alanine <=> ADP + Orthophosphate + D-Alanyl-D-alanine (R01150, EC 6.3.2.4). Catalysed by D-alanine-D-alanine ligase: NNRS527_02703.
  Pyruvate <=> D-Alanine. D-Amino acid + Pyruvate <=> 2-Oxo acid + D-Alanine (R01344, EC 2.6.1.21). Catalysed by D-alanine transaminase: NNRS527_02182.
  3-Sulfinylpyruvate <=> 3-Sulfino-L-alanine. 3-Sulfino-L-alanine + 2-Oxoglutarate <=> 3-Sulfinylpyruvate + L-Glutamate (R02619, EC 2.6.1.1). Catalysed by aspartate aminotransferase: NNRS527_01425.
  L-Cysteine + [Enzyme]-cysteine <=> [Enzyme]-S-sulfanylcysteine. [Enzyme]-cysteine + L-Cysteine <=> [Enzyme]-S-sulfanylcysteine + L-Alanine (R07460, EC 2.8.1.7). Catalysed by cysteine desulfurase: NNRS527_00682.
  Mercaptopyruvate <=> L-Cysteine. L-Cysteine + 2-Oxoglutarate <=> Mercaptopyruvate + Glutamate (R00896, EC 2.6.1.1). Catalysed by aspartate aminotransferase: NNRS527_01425.
  Phosphoenolpyruvate <=> Pyruvate. Nucleoside triphosphate + Pyruvate <=> NDP + Phosphoenolpyruvate (R02320, EC 2.7.1.40). Catalysed by pyruvate kinase: NNRS527_00336, NNRS527_01630.
  Oxaloacetate <=> L-Aspartate. L-Aspartate + H2O + Oxygen <=> Oxaloacetate + Ammonia + Hydrogen peroxide (R00357, EC 1.4.3.16). Catalysed by L-aspartate oxidase: NNRS527_01966.
  Glyoxylate <=> Glycolate. Glycolate + NAD+ <=> Glyoxylate + NADH + H+ (R00717, EC 1.1.1.29). Catalysed by glycerate dehydrogenase: NNRS527_02038.
  2-Oxoglutarate <=> Succinyl-CoA. 2-Oxoglutarate + CoA + NAD+ <=> Succinyl-CoA + CO2 + NADH + H+ (R08549, EC 1.2.1.105). Catalysed by 2-oxoglutarate dehydrogenase E1 component: NNRS527_00844; dihydrolipoyl dehydrogenase: NNRS527_00502, NNRS527_00842, NNRS527_02223; 2-oxoglutarate dehydrogenase E2 component (dihydrolipoamide succinyltransferase): NNRS527_00843.
  trans,trans-Farnesyl diphosphate <=> Squalene. 2 trans,trans-Farnesyl diphosphate + NADPH + H+ <=> Squalene + 2 Diphosphate + NADP+ (R06223, EC 2.5.1.21). Catalysed by farnesyl-diphosphate farnesyltransferase: NNRS527_01000.
  Long-chain acyl-[acyl-carrier protein] <=> 5'-Methylthioadenosine. Acyl-[acyl-carrier protein] + S-Adenosyl-L-methionine <=> Acyl-carrier protein + 5'-Methylthioadenosine + N-Acyl-L-homoserine lactone (R08940, EC 2.3.1.184). Catalysed by acyl homoserine lactone synthase: NNRS527_02562.
  5'-Methylthioadenosine <=> 5'-S-Methyl-5'-thioinosine. 5'-Methylthioadenosine + H2O <=> 5'-S-Methyl-5'-thioinosine + Ammonia (R09660, EC 3.5.4.31). Catalysed by 5-methylthioadenosine/S-adenosylhomocysteine deaminase: NNRS527_02347.
  5'-S-Methyl-5'-thioinosine <=> S-Methyl-5-thio-D-ribose 1-phosphate. 5'-S-Methyl-5'-thioinosine + Orthophosphate <=> Hypoxanthine + S-Methyl-5-thio-D-ribose 1-phosphate (R09668, EC 2.4.2.44). Catalysed by 5'-methylthioinosine phosphorylase: NNRS527_00656.
  (S)-Methylmalonate semialdehyde <=> Methylmalonate. (S)-Methylmalonate semialdehyde + NAD+ + H2O <=> Methylmalonate + NADH + H+ (R03869, EC 1.2.1.3). Catalysed by aldehyde dehydrogenase (NAD+): NNRS527_00078.
  D-Phenylalanine <=> Phenylpyruvate. D-Phenylalanine + 2-Oxoglutarate <=> Phenylpyruvate + D-Glutamate (R01582, EC 2.6.1.21). Catalysed by D-alanine transaminase: NNRS527_02182.
  L-Tyrosine + 3,4-Dihydroxy-L-phenylalanine <=> Dopaquinone. 3,4-Dihydroxy-L-phenylalanine + L-Tyrosine + Oxygen <=> Dopaquinone + 3,4-Dihydroxy-L-phenylalanine + H2O (R02078, EC 1.14.18.1). Catalysed by tyrosinase: NNRS527_01554, NNRS527_02554.
  Itaconate <=> Itaconyl-CoA. ATP + Itaconate + CoA <=> ADP + Orthophosphate + Itaconyl-CoA (R02404, EC 6.2.1.5). Catalysed by succinyl-CoA synthetase alpha subunit: NNRS527_02187; succinyl-CoA synthetase beta subunit: NNRS527_02188.
  D-Fructose 6-phosphate <=> D-Fructose 1,6-bisphosphate. Diphosphate + D-Fructose 6-phosphate <=> Orthophosphate + D-Fructose 1,6-bisphosphate (R00764, EC 2.7.1.90). Catalysed by ATP-dependent phosphofructokinase / diphosphate-dependent phosphofructokinase: NNRS527_00757.
  GTP <=> Guanosine 3'-diphosphate 5'-triphosphate. ATP + GTP <=> AMP + Guanosine 3'-diphosphate 5'-triphosphate (R00429, EC 2.7.6.5). Catalysed by GTP pyrophosphokinase: NNRS527_02717; GTP diphosphokinase / guanosine-3',5'-bis(diphosphate) 3'-diphosphatase: NNRS527_00084.
  Guanosine 3'-diphosphate 5'-triphosphate <=> Guanosine 3',5'-bis(diphosphate). Guanosine 3'-diphosphate 5'-triphosphate + H2O <=> Guanosine 3',5'-bis(diphosphate) + Orthophosphate (R03409, EC 3.6.1.11, 3.6.1.40). Catalysed by exopolyphosphatase / guanosine-5'-triphosphate,3'-diphosphate pyrophosphatase: NNRS527_00389.
  Guanosine 3',5'-bis(diphosphate) <=> GDP. Guanosine 3',5'-bis(diphosphate) + H2O <=> GDP + Diphosphate (R00336, EC 3.1.7.2). Catalysed by GTP diphosphokinase / guanosine-3',5'-bis(diphosphate) 3'-diphosphatase: NNRS527_00084.
  GDP <=> GTP. GTP + Pyruvate <=> GDP + Phosphoenolpyruvate (R00430, EC 2.7.1.40). Catalysed by pyruvate kinase: NNRS527_00336, NNRS527_01630.
  Guanine <=> GMP. GMP + Diphosphate <=> Guanine + 5-Phospho-alpha-D-ribose 1-diphosphate (R01229, EC 2.4.2.8). Catalysed by hypoxanthine phosphoribosyltransferase: NNRS527_00655.
  Xanthine <=> Xanthosine 5'-phosphate. Xanthosine 5'-phosphate + Diphosphate <=> Xanthine + 5-Phospho-alpha-D-ribose 1-diphosphate (R02142, EC 2.4.2.8). Catalysed by hypoxanthine phosphoribosyltransferase: NNRS527_00655.
  Xanthosine 5'-phosphate <=> Xanthosine. Xanthosine 5'-phosphate + H2O <=> Xanthosine + Orthophosphate (R02719, EC 3.1.3.5). Catalysed by 5'/3'-nucleotidase: NNRS527_00472.
  dGTP <=> dGMP. dGTP + H2O <=> dGMP + Diphosphate (R01855, EC 3.6.1.-). Catalysed by XTP/dITP diphosphohydrolase: NNRS527_00074.
  dGTP <=> Deoxyguanosine. dGTP + H2O <=> Deoxyguanosine + Triphosphate (R01856, EC 3.1.5.1). Catalysed by dGTPase: NNRS527_00710, NNRS527_00907.
  Deoxyguanosine <=> dGMP. dGMP + H2O <=> Deoxyguanosine + Orthophosphate (R01968, EC 3.1.3.5). Catalysed by 5'/3'-nucleotidase: NNRS527_00472.
  Dihydrofolate <=> Folate. Dihydrofolate + NAD+ <=> Folate + NADH + H+ (R02235, EC 1.5.1.3). Catalysed by dihydrofolate reductase: NNRS527_02147.
  Folate <=> Tetrahydrofolate. Tetrahydrofolate + 2 NAD+ <=> Folate + 2 NADH + 2 H+ (R00937, EC 1.5.1.3). Catalysed by dihydrofolate reductase: NNRS527_02147.
  Folinic acid <=> 5,10-Methenyltetrahydrofolate. ATP + Folinic acid + H+ <=> ADP + Orthophosphate + 5,10-Methenyltetrahydrofolate (R02301, EC 6.3.3.2). Catalysed by 5-formyltetrahydrofolate cyclo-ligase: NNRS527_00063.
  Tetrahydrofolate <=> 10-Formyltetrahydrofolate. L-Methionyl-tRNA + 10-Formyltetrahydrofolate <=> Tetrahydrofolate + N-Formylmethionyl-tRNA (R03940, EC 2.1.2.9). Catalysed by methionyl-tRNA formyltransferase: NNRS527_00344.
  Tetrahydrofolate <=> 5,10-Methenyltetrahydrofolate. 5'-Phosphoribosylglycinamide + 5,10-Methenyltetrahydrofolate + H2O <=> 5'-Phosphoribosyl-N-formylglycinamide + Tetrahydrofolate (R04326, EC 2.1.2.2). Catalysed by phosphoribosylglycinamide formyltransferase 1: NNRS527_02903.
  Folate <=> Tetrahydrofolate. Tetrahydrofolate + 2 NADP+ <=> Folate + 2 NADPH + 2 H+ (R00940, EC 1.5.1.3). Catalysed by dihydrofolate reductase: NNRS527_02147.
  Dihydrofolate <=> Folate. Dihydrofolate + NADP+ <=> Folate + NADPH + H+ (R02236, EC 1.5.1.3). Catalysed by dihydrofolate reductase: NNRS527_02147.
  L-Methionine <=> Methanethiol. O-Acetyl-L-homoserine + Methanethiol <=> L-Methionine + Acetate (R00651, EC 2.5.1.49). Catalysed by O-acetylhomoserine (thiol)-lyase: NNRS527_01652.
  P1,P4-Bis(5'-adenosyl)tetraphosphate <=> ADP. P1,P4-Bis(5'-adenosyl)tetraphosphate + H2O <=> 2 ADP (R00125, EC 3.6.1.41). Catalysed by bis(5'-nucleosyl)-tetraphosphatase (symmetrical): NNRS527_00179.
  AMP <=> Adenosine. ATP + Adenosine <=> ADP + AMP (R00185, EC 2.7.1.20). Catalysed by adenosine kinase: NNRS527_00181.
  Adenosine <=> Adenine. Adenosine + Orthophosphate <=> Adenine + alpha-D-Ribose 1-phosphate (R01561, EC 2.4.2.1). Catalysed by purine-nucleoside/S-methyl-5'-thioadenosine phosphorylase / adenosine deaminase: NNRS527_02169.
  AMP <=> Adenine. AMP + Diphosphate <=> Adenine + 5-Phospho-alpha-D-ribose 1-diphosphate (R00190, EC 2.4.2.7). Catalysed by adenine phosphoribosyltransferase: NNRS527_00981.
  dATP <=> dADP. dATP + Pyruvate <=> dADP + Phosphoenolpyruvate (R01138, EC 2.7.1.40). Catalysed by pyruvate kinase: NNRS527_00336, NNRS527_01630.
  dADP <=> dAMP. ATP + dAMP <=> ADP + dADP (R01547, EC 2.7.4.3). Catalysed by adenylate kinase: NNRS527_00758.
  dAMP <=> Deoxyadenosine. dAMP + H2O <=> Deoxyadenosine + Orthophosphate (R02088, EC 3.1.3.5). Catalysed by 5'/3'-nucleotidase: NNRS527_00472.
  Cob(I)yrinate a,c diamide <=> Adenosyl cobyrinate a,c diamide. Cob(I)yrinate a,c diamide + ATP <=> Adenosyl cobyrinate a,c diamide + Triphosphate (R05220, EC 2.5.1.17). Catalysed by cob(I)alamin adenosyltransferase: NNRS527_02967.
  1-(5'-Phosphoribosyl)-5-amino-4-imidazolecarboxamide <=> 5-Amino-4-imidazolecarboxyamide. 1-(5'-Phosphoribosyl)-5-amino-4-imidazolecarboxamide + Diphosphate <=> 5-Amino-4-imidazolecarboxyamide + 5-Phospho-alpha-D-ribose 1-diphosphate (R04378, EC 2.4.2.7). Catalysed by adenine phosphoribosyltransferase: NNRS527_00981.
  IMP <=> Hypoxanthine. IMP + Diphosphate <=> Hypoxanthine + 5-Phospho-alpha-D-ribose 1-diphosphate (R01132, EC 2.4.2.8). Catalysed by hypoxanthine phosphoribosyltransferase: NNRS527_00655.
  Dimethylallyl diphosphate <=> tRNA containing 6-isopentenyladenosine. Dimethylallyl diphosphate + tRNA adenine <=> Diphosphate + tRNA containing 6-isopentenyladenosine (R01122, EC 2.5.1.75). Catalysed by tRNA dimethylallyltransferase: NNRS527_00051.
  3-Methyl-2-oxobutanoic acid <=> L-Valine. L-Valine + Pyruvate <=> 3-Methyl-2-oxobutanoic acid + L-Alanine (R01215, EC 2.6.1.66). Catalysed by alanine-synthesizing transaminase: NNRS527_01774.
  D-Fructose 1-phosphate <=> Glycerone phosphate. D-Fructose 1-phosphate <=> Glycerone phosphate + D-Glyceraldehyde (R02568, EC 4.1.2.13). Catalysed by fructose-bisphosphate aldolase, class I: NNRS527_01785; fructose-bisphosphate aldolase, class II: NNRS527_00335.
  D-Mannose <=> D-Mannose 6-phosphate. Protein N(pi)-phospho-L-histidine + D-Mannose <=> Protein histidine + D-Mannose 6-phosphate (R02630, EC 2.7.1.191). Catalysed by mannose PTS system EIIA component: NNRS527_00191.
  beta-D-Glucose <=> beta-D-Glucose 6-phosphate. ATP + beta-D-Glucose <=> ADP + beta-D-Glucose 6-phosphate (R01600, EC 2.7.1.2). Catalysed by glucokinase: NNRS527_02066.
  alpha-D-Glucose <=> Dextrin. Dextrin + H2O <=> D-Glucose + Dextrin (R01791, EC 3.2.1.10). Catalysed by oligo-1,6-glucosidase: NNRS527_01305.
  CTP <=> CMP. CTP + H2O <=> CMP + Diphosphate (R00515, EC 3.6.1.-). Catalysed by nucleoside triphosphate pyrophosphatase: NNRS527_00310.
  CMP <=> Cytidine. CMP + H2O <=> Cytidine + Orthophosphate (R00511, EC 3.1.3.5). Catalysed by 5'/3'-nucleotidase: NNRS527_00472.
  CDP <=> CMP. ATP + CMP <=> ADP + CDP (R00512, EC 2.7.4.25). Catalysed by CMP/dCMP kinase: NNRS527_02217.
  dCTP <=> dUTP. dCTP + H2O <=> dUTP + Ammonia (R02325, EC 3.5.4.13). Catalysed by dCTP deaminase: NNRS527_02149.
  dUDP <=> dUMP. ATP + dUMP <=> ADP + dUDP (R02098, EC 2.7.4.9). Catalysed by dTMP kinase: NNRS527_01391.
  D-Lysine <=> 6-Amino-2-oxohexanoate. D-Lysine + 2-Oxo acid <=> 6-Amino-2-oxohexanoate + D-Amino acid (R02851, EC 2.6.1.21). Catalysed by D-alanine transaminase: NNRS527_02182.
  L-Serine <=> Dehydroalanine. L-Serine <=> Dehydroalanine + H2O (R00590, EC 4.3.1.17). Catalysed by L-serine/L-threonine ammonia-lyase: NNRS527_00426.
  L-Serine <=> 5,10-Methylenetetrahydromethanopterin. L-Serine + 5,6,7,8-Tetrahydromethanopterin <=> 5,10-Methylenetetrahydromethanopterin + Glycine + H2O (R09099, EC 2.1.2.1). Catalysed by glycine hydroxymethyltransferase: NNRS527_00004.
  D-Glycerate <=> 2-Hydroxy-3-oxopropanoate. D-Glycerate + NAD+ <=> 2-Hydroxy-3-oxopropanoate + NADH + H+ (R01745, EC 1.1.1.60). Catalysed by 2-hydroxy-3-oxopropionate reductase: NNRS527_00138.
  D-Glycerate <=> 2-Hydroxy-3-oxopropanoate. D-Glycerate + NADP+ <=> 2-Hydroxy-3-oxopropanoate + NADPH + H+ (R01747, EC 1.1.1.60). Catalysed by 2-hydroxy-3-oxopropionate reductase: NNRS527_00138.
  N-Acetyl-D-glucosamine <=> N-Acetyl-alpha-D-glucosamine 1-phosphate. N-Acetyl-D-glucosamine + ATP <=> N-Acetyl-alpha-D-glucosamine 1-phosphate + ADP (R08968, EC 2.7.1.162, 2.7.1.-). Catalysed by N-acetylmuramate 1-kinase: NNRS527_00094.
  Chitobiose <=> N-Acetyl-D-glucosamine. Chitobiose + H2O <=> 2 N-Acetyl-D-glucosamine (R00022, EC 3.2.1.52). Catalysed by beta-N-acetylhexosaminidase: NNRS527_01984.
  Uroporphyrinogen I <=> Coproporphyrinogen I. Uroporphyrinogen I <=> Coproporphyrinogen I + 4 CO2 (R04972, EC 4.1.1.37). Catalysed by uroporphyrinogen decarboxylase: NNRS527_00711.
  Heme <=> Heme O. Heme + H2O + trans,trans-Farnesyl diphosphate <=> Heme O + Diphosphate (R07411, EC 2.5.1.141). Catalysed by heme o synthase: NNRS527_00164.
  Heme O <=> Heme A. Heme O + H2O + 2 Acceptor <=> Heme A + 2 Reduced acceptor (R07412, EC 1.17.99.9). Catalysed by heme a synthase: NNRS527_01255.
  Hydroxyproline <=> L-1-Pyrroline-3-hydroxy-5-carboxylate. Hydroxyproline + NAD+ <=> L-1-Pyrroline-3-hydroxy-5-carboxylate + NADH + H+ (R03291, EC 1.5.1.2). Catalysed by pyrroline-5-carboxylate reductase: NNRS527_00576.
  Hydroxyproline <=> L-1-Pyrroline-3-hydroxy-5-carboxylate. Hydroxyproline + NADP+ <=> L-1-Pyrroline-3-hydroxy-5-carboxylate + NADPH + H+ (R03293, EC 1.5.1.2). Catalysed by pyrroline-5-carboxylate reductase: NNRS527_00576.
  alpha-D-Ribose 1-phosphate <=> D-Ribose 5-phosphate (R01057, EC 5.4.2.2). Catalysed by phosphoglucomutase: NNRS527_00444; phosphomannomutase / phosphoglucomutase: NNRS527_01088.
  UMP <=> UTP. UTP + H2O <=> UMP + Diphosphate (R00662, EC 3.6.1.-). Catalysed by nucleoside triphosphate pyrophosphatase: NNRS527_00310.
  UMP <=> Uridine. UMP + H2O <=> Uridine + Orthophosphate (R00963, EC 3.1.3.5). Catalysed by 5'/3'-nucleotidase: NNRS527_00472.
  UMP <=> Uracil. UMP + Diphosphate <=> Uracil + 5-Phospho-alpha-D-ribose 1-diphosphate (R00966, EC 2.4.2.9). Catalysed by pyrimidine operon attenuation protein / uracil phosphoribosyltransferase: NNRS527_02692.
  Thiamin diphosphate <=> Thiamin monophosphate. Thiamin diphosphate + H2O <=> Thiamin monophosphate + Orthophosphate (R00615, EC 3.6.1.-). Catalysed by ribosome biogenesis GTPase / thiamine phosphate phosphatase: NNRS527_00725.
  Thiamin diphosphate <=> Thiamin triphosphate. Thiamin diphosphate + ADP <=> Thiamin triphosphate + AMP (R11319, EC 2.7.4.3). Catalysed by adenylate kinase: NNRS527_00758.
  1-Phosphatidyl-D-myo-inositol <=> Inositol 1-phosphate. 1-Phosphatidyl-D-myo-inositol + H2O <=> Inositol 1-phosphate + 1,2-Diacyl-sn-glycerol (R03332, EC 3.1.4.3). Catalysed by phospholipase C: NNRS527_01426.
  Inositol 1-phosphate <=> myo-Inositol. Inositol 1-phosphate + H2O <=> myo-Inositol + Orthophosphate (R01185, EC 3.1.3.25). Catalysed by myo-inositol-1(or 4)-monophosphatase: NNRS527_00328, NNRS527_00679.
  4-Hydroxybenzaldehyde <=> 4-Cresol. 4-Cresol + 4 Oxidized azurin + H2O <=> 4-Hydroxybenzaldehyde + 4 Reduced azurin + 4 H+ (R02675, EC 1.17.9.1). Catalysed by 4-cresol dehydrogenase (hydroxylating) flavoprotein subunit: NNRS527_01601.
  2-Polyprenyl-6-methoxyphenol <=> 2-Polyprenyl-6-methoxy-1,4-benzoquinone. 2-Polyprenyl-6-methoxyphenol + Oxygen <=> 2-Polyprenyl-6-methoxy-1,4-benzoquinone + H2O (R08773, EC 1.14.13.-). Catalysed by 2-octaprenyl-6-methoxyphenol hydroxylase: NNRS527_00098.
  2-Polyprenyl-6-methoxy-1,4-benzoquinone <=> 2-Polyprenyl-3-methyl-6-methoxy-1,4-benzoquinone. 2-Polyprenyl-6-methoxy-1,4-benzoquinone + S-Adenosyl-L-methionine <=> 2-Polyprenyl-3-methyl-6-methoxy-1,4-benzoquinone + S-Adenosyl-L-homocysteine (R08774). Catalysed by demethylmenaquinone methyltransferase / 2-methoxy-6-polyprenyl-1,4-benzoquinol methylase: NNRS527_02428.
  2-Polyprenyl-3-methyl-6-methoxy-1,4-benzoquinone <=> 2-Polyprenyl-3-methyl-5-hydroxy-6-methoxy-1,4-benzoquinone. 2-Polyprenyl-3-methyl-6-methoxy-1,4-benzoquinone + Reduced acceptor + Oxygen <=> 2-Polyprenyl-3-methyl-5-hydroxy-6-methoxy-1,4-benzoquinone + Acceptor + H2O (R08775, EC 1.14.13.-). Catalysed by 3-demethoxyubiquinol 3-hydroxylase: NNRS527_00282.
  meso-2,6-Diaminoheptanedioate <=> UDP-N-acetylmuramoyl-L-alanyl-gamma-D-glutamyl-meso-2,6-diaminopimelate. ATP + UDP-N-acetylmuramoyl-L-alanyl-D-glutamate + meso-2,6-Diaminoheptanedioate <=> ADP + Orthophosphate + UDP-N-acetylmuramoyl-L-alanyl-gamma-D-glutamyl-meso-2,6-diaminopimelate (R02788, EC 6.3.2.13). Catalysed by UDP-N-acetylmuramoyl-L-alanyl-D-glutamate--2,6-diaminopimelate ligase: NNRS527_02712.
  UDP-N-acetylmuramoyl-L-alanyl-gamma-D-glutamyl-meso-2,6-diaminopimelate <=> UDP-N-acetylmuramoyl-L-alanyl-D-glutamyl-6-carboxy-L-lysyl-D-alanyl-D-alanine. ATP + UDP-N-acetylmuramoyl-L-alanyl-gamma-D-glutamyl-meso-2,6-diaminopimelate + D-Alanyl-D-alanine <=> ADP + Orthophosphate + UDP-N-acetylmuramoyl-L-alanyl-D-glutamyl-6-carboxy-L-lysyl-D-alanyl-D-alanine (R04617, EC 6.3.2.10). Catalysed by UDP-N-acetylmuramoyl-tripeptide--D-alanyl-D-alanine ligase: NNRS527_02711.
  UDP-N-acetylmuramoyl-L-alanyl-D-glutamyl-6-carboxy-L-lysyl-D-alanyl-D-alanine <=> Undecaprenyl-diphospho-N-acetylmuramoyl-L-alanyl-D-glutamyl-meso-2,6-diaminopimeloyl-D-alanyl-D-alanine. UDP-N-acetylmuramoyl-L-alanyl-D-glutamyl-6-carboxy-L-lysyl-D-alanyl-D-alanine + di-trans,poly-cis-Undecaprenyl phosphate <=> UMP + Undecaprenyl-diphospho-N-acetylmuramoyl-L-alanyl-D-glutamyl-meso-2,6-diaminopimeloyl-D-alanyl-D-alanine (R05630, EC 2.7.8.13). Catalysed by phospho-N-acetylmuramoyl-pentapeptide-transferase: NNRS527_02710.
  Undecaprenyl-diphospho-N-acetylmuramoyl-L-alanyl-D-glutamyl-meso-2,6-diaminopimeloyl-D-alanyl-D-alanine <=> Undecaprenyl-diphospho-N-acetylmuramoyl-(N-acetylglucosamine)-L-alanyl-D-glutamyl-meso-2,6-diaminopimeloyl-D-alanyl-D-alanine. Undecaprenyl-diphospho-N-acetylmuramoyl-L-alanyl-D-glutamyl-meso-2,6-diaminopimeloyl-D-alanyl-D-alanine + UDP-N-acetyl-alpha-D-glucosamine <=> Undecaprenyl-diphospho-N-acetylmuramoyl-(N-acetylglucosamine)-L-alanyl-D-glutamyl-meso-2,6-diaminopimeloyl-D-alanyl-D-alanine + UDP (R05032, EC 2.4.1.227). Catalysed by UDP-N-acetylglucosamine--N-acetylmuramyl-(pentapeptide) pyrophosphoryl-undecaprenol N-acetylglucosamine transferase: NNRS527_02706.
  Sucrose <=> D-Glucose + D-Fructose. Sucrose + H2O <=> D-Fructose + D-Glucose (R00801, EC 3.2.1.10). Catalysed by oligo-1,6-glucosidase: NNRS527_01305.
  UDP-glucose <=> Sucrose. UDP-glucose + D-Fructose <=> UDP + Sucrose (R00806, EC 2.4.1.13). Catalysed by sucrose synthase: NNRS527_02425.
